thioredoxin pathway in Malus domestica
Subsystem of Malus_domestica_SEED_model (dengxiao01/model_contorl), a genome-scale metabolic model of Malus domestica. It holds 3 reactions and 3 genes.
The model file names no subsystems; reactions are grouped by the subsystem or pathway that their identifiers have in BiGG, VMH, KEGG or MetaCyc, so a group may be only a fragment of its pathway.

1. NADPH thioredoxin reductase, EC 1.8.1.9
   NADPH + Ox-Thioredoxin → NADP + H+ + Red-Thioredoxin  (cytosol_0)
   Genes: MDP0000823251 or MDP0000845788 or MDP0000233802

2. NADPH thioredoxin reductase d0, EC 1.8.1.9
   NADPH + Ox-Thioredoxin → NADP + H+ + Red-Thioredoxin  (stroma_0)
   Genes: MDP0000823251 or MDP0000845788 or MDP0000233802

3. NADPH thioredoxin reductase m0, EC 1.8.1.9
   NADPH + Ox-Thioredoxin → NADP + H+ + Red-Thioredoxin  (mitochondria_0)
   Genes: MDP0000823251 or MDP0000845788 or MDP0000233802